EMBL GEMs Parabacteroides johnsonii CL02T12C29: Pentose phosphate pathway
Organism: Parabacteroides johnsonii CL02T12C29
12 reactions and 11 genes.
The model file names no subsystems; reactions are grouped by the subsystem or pathway that their identifiers have in BiGG, VMH, KEGG or MetaCyc, so a group may be only a fragment of its pathway.

- 2-Dehydro-3-deoxy-D-gluconate 6-phosphate => Glyceraldehyde 3-phosphate + Pyruvate in the cytosol. 2-dehydro-3-deoxy-phosphogluconate aldolase (EC 4.1.2.55), encoded by WP_008156313.1.
- Alpha-D-Ribose 5-phosphate + D-Xylulose 5-phosphate <=> Glyceraldehyde 3-phosphate + Sedoheptulose 7-phosphate in the cytosol. Transketolase (EC 2.2.1.1), encoded by WP_008158409.1.
- D-Erythrose 4-phosphate + D-Xylulose 5-phosphate <=> D-Fructose 6-phosphate + Glyceraldehyde 3-phosphate in the cytosol. Transketolase (EC 2.2.1.1), encoded by WP_008158409.1.
- ATP + Sedoheptulose 7-phosphate => ADP + H+ + Sedoheptulose 1,7-bisphosphate in the cytosol. Phosphofructokinase (s7p) (EC 2.7.1.11), encoded by WP_008152555.1.
- Sedoheptulose 1,7-bisphosphate <=> Dihydroxyacetone phosphate + D-Erythrose 4-phosphate in the cytosol. Sedoheptulose 1,7-bisphosphate D-glyceraldehyde-3-phosphate-lyase (EC 4.1.2.13), no gene assigned.
- D-Glucose 6-phosphate + NADP+ <=> 6-phospho-D-glucono-1,5-lactone + H+ + NADPH in the cytosol. Glucose 6-phosphate dehydrogenase (EC 1.1.1.49), encoded by WP_008158289.1.
- 6-phospho-D-glucono-1,5-lactone + H2O => 6-Phospho-D-gluconate + H+ in the cytosol. 6-phosphogluconolactonase (EC 3.1.1.31), encoded by WP_008157106.1 or WP_008158287.1.
- 6-Phospho-D-gluconate + NADP+ => CO2 + NADPH + D-Ribulose 5-phosphate in the cytosol. Phosphogluconate dehydrogenase (EC 1.1.1.44), encoded by WP_008158292.1.
- D-Ribulose 5-phosphate <=> D-Xylulose 5-phosphate in the cytosol. Ribulose 5-phosphate 3-epimerase (EC 5.1.3.1), encoded by WP_008158441.1.
- Alpha-D-Ribose 5-phosphate <=> D-Ribulose 5-phosphate in the cytosol. Ribose-5-phosphate isomerase (EC 5.3.1.6), encoded by WP_008147620.1 or WP_008154592.1.
- D-Glucose 6-phosphate <=> Beta D glucose 6 phosphate in the cytosol. Glucose 6 phosphate isomerase (EC 5.3.1.9), encoded by WP_008155459.1.
- NADP+ + Beta D glucose 6 phosphate => 6-phospho-D-glucono-1,5-lactone + H+ + NADPH in the cytosol. Beta-D-Glucose-6-phosphate NADP+ 1-oxoreductase (EC 1.1.1.49), encoded by WP_008158289.1.

Genes: WP_008156313.1, WP_008158289.1, WP_008155459.1, WP_008158292.1, WP_008152555.1, WP_008157106.1, WP_008158287.1, WP_008158441.1, WP_008147620.1, WP_008154592.1, WP_008158409.1